Acinetobacter_sp._ADP1_SEED_model (yw595/SEED): Butanoate metabolism
Organism: Acinetobacter baylyi ADP1
3 reactions and 4 genes.
The model file names no subsystems; reactions are grouped by the subsystem or pathway that their identifiers have in BiGG, VMH, KEGG or MetaCyc, so a group may be only a fragment of its pathway.

reaction | equation | compartment | EC | gene rule | PMID
rxn02112: (R,R)-Butane-2,3-diol:NAD+ oxidoreductase | NAD + BDOH <-> NADH + H+ + ACTN | cytosol | 1.1.1.4 | peg.1071 | -
rxn01685: Acetoin:NAD+ oxidoreductase | NAD + ACTN <-> NADH + H+ + DTYL | cytosol | 1.1.1.5 | peg.1072 | -
rxn00875: Butanoyl-CoA:acetate CoA-transferase | Acetate + Butyryl-CoA <-> Acetyl-CoA + Butyrate | cytosol | 2.8.3.8 | peg.2112 and peg.2111 | -

Genes: peg.1071, peg.1072, peg.2112, peg.2111